Citrate cycle (TCA cycle) - Flavobacterium psychrophilum V3-5
KEGG pathway fpv00020
Organism: Flavobacterium psychrophilum V3-5 (Prokaryotes > Bacteria > Bacteroidota > Flavobacterium)
The steps and any description are KEGG's general ones. This genome's genes are matched to them by orthology.
Class: Metabolism > Carbohydrate metabolism

The citrate cycle (TCA cycle, Krebs cycle) is an important aerobic pathway for the final steps of the oxidation of carbohydrates and fatty acids. The cycle starts with acetyl-CoA, the activated form of acetate, derived from glycolysis and pyruvate oxidation for carbohydrates and from beta oxidation of fatty acids. The two-carbon acetyl group in acetyl-CoA is transferred to the four-carbon compound of oxaloacetate to form the six-carbon compound of citrate. In a series of reactions two carbons in citrate are oxidized to CO2 and the reaction pathway supplies NADH for use in the oxidative phosphorylation and other metabolic processes. The pathway also supplies important precursor metabolites including 2-oxoglutarate. At the end of the cycle the remaining four-carbon part is transformed back to oxaloacetate. According to the genome sequence data, many organisms seem to lack genes for the full cycle, but contain genes for specific segments.

## Citrate cycle (TCA cycle, Krebs cycle) (module M00009, complete in this genome)
(1) Acetyl-CoA + Oxaloacetate <=> Citrate. Citrate + CoA <=> Acetyl-CoA + H2O + Oxaloacetate (R00351, EC 2.3.3.1). Catalysed by citrate synthase: gltA (IA03_06275).
(2) Citrate <=> Isocitrate. Citrate <=> cis-Aconitate + H2O (R01325, EC 4.2.1.3). Catalysed by aconitate hydratase A / 2-methylisocitrate dehydratase: IA03_05540. Then: Isocitrate <=> cis-Aconitate + H2O (R01900, EC 4.2.1.3). Catalysed by aconitate hydratase A / 2-methylisocitrate dehydratase: IA03_05540. Alternatively: Citrate <=> Isocitrate (R01324, EC 4.2.1.3). Catalysed by aconitate hydratase A / 2-methylisocitrate dehydratase: IA03_05540.
(3) Isocitrate => 2-Oxoglutarate. Isocitrate + NADP+ <=> Oxalosuccinate + NADPH + H+ (R01899, EC 1.1.1.42). Catalysed by isocitrate dehydrogenase: IA03_09130. Then: Oxalosuccinate <=> 2-Oxoglutarate + CO2 (R00268, EC 1.1.1.42). Catalysed by isocitrate dehydrogenase: IA03_09130. Alternatively: Isocitrate + NADP+ <=> 2-Oxoglutarate + CO2 + NADPH + H+ (R00267, EC 1.1.1.42). Catalysed by isocitrate dehydrogenase: IA03_09130.
(4) 2-Oxoglutarate + Enzyme N6-(lipoyl)lysine => [Dihydrolipoyllysine-residue succinyltransferase] S-succinyldihydrolipoyllysine. 2-Oxoglutarate + Thiamin diphosphate <=> 3-Carboxy-1-hydroxypropyl-ThPP + CO2 (R00621, EC 1.2.4.2). Catalysed by 2-oxoglutarate dehydrogenase E1 component: IA03_11945. Then: 3-Carboxy-1-hydroxypropyl-ThPP + Enzyme N6-(lipoyl)lysine <=> [Dihydrolipoyllysine-residue succinyltransferase] S-succinyldihydrolipoyllysine + Thiamin diphosphate (R03316, EC 1.2.4.2). Catalysed by 2-oxoglutarate dehydrogenase E1 component: IA03_11945. Alternatively: 2-Oxoglutarate + Enzyme N6-(lipoyl)lysine <=> [Dihydrolipoyllysine-residue succinyltransferase] S-succinyldihydrolipoyllysine + CO2 (R01700, EC 1.2.4.2). Catalysed by 2-oxoglutarate dehydrogenase E1 component: IA03_11945.
(5) [Dihydrolipoyllysine-residue succinyltransferase] S-succinyldihydrolipoyllysine <=> Succinyl-CoA + Enzyme N6-(dihydrolipoyl)lysine. Succinyl-CoA + Enzyme N6-(dihydrolipoyl)lysine <=> CoA + [Dihydrolipoyllysine-residue succinyltransferase] S-succinyldihydrolipoyllysine (R02570, EC 2.3.1.61). Catalysed by 2-oxoglutarate dehydrogenase E2 component (dihydrolipoamide succinyltransferase): IA03_02965, IA03_11950.
(6) Enzyme N6-(dihydrolipoyl)lysine <=> Enzyme N6-(lipoyl)lysine. Enzyme N6-(dihydrolipoyl)lysine + NAD+ <=> Enzyme N6-(lipoyl)lysine + NADH + H+ (R07618, EC 1.8.1.4). Catalysed by dihydrolipoyl dehydrogenase: IA03_03535, IA03_08415.
(7) Succinyl-CoA <=> Succinate. ATP + Succinate + CoA <=> ADP + Orthophosphate + Succinyl-CoA (R00405, EC 6.2.1.5). Catalysed by succinyl-CoA synthetase alpha subunit: IA03_04565; succinyl-CoA synthetase beta subunit: sucC (IA03_04250).
(8) Succinate <=> Fumarate. Quinone + Succinate <=> Hydroquinone + Fumarate (R02164, EC 1.3.5.1). Catalysed by succinate dehydrogenase flavoprotein subunit: sdhA (IA03_00410); succinate dehydrogenase iron-sulfur subunit: IA03_00420; succinate dehydrogenase cytochrome b subunit: IA03_00405.
(9) Fumarate <=> (S)-Malate. (S)-Malate <=> Fumarate + H2O (R01082, EC 4.2.1.2). Catalysed by fumarate hydratase, class II: fumC (IA03_07750).
(10) (S)-Malate => Oxaloacetate. (S)-Malate + NAD+ <=> Oxaloacetate + NADH + H+ (R00342, EC 1.1.1.37). Catalysed by malate dehydrogenase: IA03_02640. Alternatively: (S)-Malate + Quinone <=> Oxaloacetate + Hydroquinone (R00361, EC 1.1.5.4). Catalysed by malate dehydrogenase (quinone): IA03_08500.

## Pyruvate oxidation, pyruvate => acetyl-CoA (module M00307, complete in this genome)
(1) Pyruvate + Thiamin diphosphate => 2-(alpha-Hydroxyethyl)thiamine diphosphate. Pyruvate + Thiamin diphosphate <=> 2-(alpha-Hydroxyethyl)thiamine diphosphate + CO2 (R00014, EC 1.2.4.1). Catalysed by pyruvate dehydrogenase E1 component subunit alpha: IA03_06665; pyruvate dehydrogenase E1 component subunit beta: IA03_01625.
(2) 2-(alpha-Hydroxyethyl)thiamine diphosphate + Enzyme N6-(lipoyl)lysine <=> [Dihydrolipoyllysine-residue acetyltransferase] S-acetyldihydrolipoyllysine + Thiamin diphosphate (R03270, EC 1.2.4.1). Catalysed by pyruvate dehydrogenase E1 component subunit alpha: IA03_06665; pyruvate dehydrogenase E1 component subunit beta: IA03_01625.
(3) [Dihydrolipoyllysine-residue acetyltransferase] S-acetyldihydrolipoyllysine <=> Acetyl-CoA + Enzyme N6-(dihydrolipoyl)lysine. Acetyl-CoA + Enzyme N6-(dihydrolipoyl)lysine <=> CoA + [Dihydrolipoyllysine-residue acetyltransferase] S-acetyldihydrolipoyllysine (R02569, EC 2.3.1.12). Catalysed by pyruvate dehydrogenase E2 component (dihydrolipoyllysine-residue acetyltransferase): IA03_06660.
* Alternative to steps 1-3: Pyruvate => Acetyl-CoA. Pyruvate + CoA + NAD+ <=> Acetyl-CoA + CO2 + NADH + H+ (R00209, EC 1.2.1.104). Catalysed by pyruvate dehydrogenase E1 component subunit alpha: IA03_06665; pyruvate dehydrogenase E1 component subunit beta: IA03_01625; dihydrolipoyl dehydrogenase: IA03_03535, IA03_08415; pyruvate dehydrogenase E2 component (dihydrolipoyllysine-residue acetyltransferase): IA03_06660.
(4) Enzyme N6-(dihydrolipoyl)lysine <=> Enzyme N6-(lipoyl)lysine. Reaction R07618 (IA03_03535, IA03_08415), as in step 6 of module M00009.

## Further reactions
* Oxaloacetate => Phosphoenolpyruvate. ATP + Oxaloacetate <=> ADP + Phosphoenolpyruvate + CO2 (R00341, EC 4.1.1.49). Catalysed by phosphoenolpyruvate carboxykinase (ATP): IA03_11780.

## Modules complete in this genome
* Citrate cycle, first carbon oxidation, oxaloacetate => 2-oxoglutarate (M00010)
* Citrate cycle, second carbon oxidation, 2-oxoglutarate => oxaloacetate (M00011)
* Gluconeogenesis, oxaloacetate => fructose-6P (M00003)
* Citrate cycle (TCA cycle, Krebs cycle) (M00009)
* Pyruvate oxidation, pyruvate => acetyl-CoA (M00307)
